One subsystem of Path2Models BMID000000142169, a genome-scale metabolic model of Corynebacterium ulcerans 0102: 2 reactions and 2 genes.
The model assigns no subsystems; reactions are grouped by the KEGG pathway of their KEGG reaction, so a group may be only a fragment of its pathway. Arrows are two-way because the pipeline did not curate directions.

1. (S)-3-Hydroxybutanoyl-CoA hydro-lyase, EC 4.2.1.-, 4.2.1.116, 4.2.1.17, 4.2.1.55
   H2O + crotonoyl-CoA(4-) <=> (S)-3-hydroxybutanoyl-CoA(4-)  (intracellular)
   Genes: CULC0102_0763

2. R02670, EC 1.11.1.21, 1.11.1.6
   2 H(+) + 2 hydrogen peroxide + 2 superoxide + Cinnavalininate <=> 2 3-hydroxyanthranilate + 4 dioxygen  (intracellular)
   Genes: CULC0102_0264

Genes: CULC0102_0763, CULC0102_0264

Subsystem: Tryptophan metabolism